One subsystem of Lactobacillus animalis strain 381-IL-28 (Tjmoutinho/Lactobacillus), a genome-scale metabolic model of Ligilactobacillus animalis: 7 reactions and 8 genes.
The model file names no subsystems; reactions are grouped by the subsystem or pathway that their identifiers have in BiGG, VMH, KEGG or MetaCyc, so a group may be only a fragment of its pathway.

- Glucose-1-phosphate + TTP <-> PPi + dTDPglucose in the cytosol. dTTP:alpha-D-glucose-1-phosphate thymidylyltransferase (EC 2.7.7.24), encoded by 1605_._9_._peg_._55.
- dTDPglucose -> H2O + dTDP-4-oxo-6-deoxy-D-glucose in the cytosol. dTDPglucose 4,6-hydro-lyase (EC 4.2.1.46), encoded by 1605_._9_._peg_._57.
- dTDP-4-oxo-6-deoxy-D-glucose <-> dTDP-4-oxo-L-rhamnose in the cytosol. dTDP-4-dehydro-6-deoxy-D-glucose 3,5-epimerase (EC 5.1.3.13), encoded by 1605_._9_._peg_._56.
- NADP + dTDP-rhamnose <-> NADPH + H+ + dTDP-4-oxo-L-rhamnose in the cytosol. dTDP-6-deoxy-L-mannose:NADP+ 4-oxidoreductase (EC 1.1.1.133), encoded by 1605_._9_._peg_._58 or 1605_._9_._peg_._58.
- H2O + Inositol 3-phosphate -> Phosphate + L-Inositol in the cytosol. 1D-myo-Inositol 3-phosphate phosphohydrolase (EC 3.1.3.25), encoded by 1605_._9_._peg_._1573.
- ATP + Streptomycin <-> ADP + Streptomycin 6-phosphate in the cytosol. ATP:streptomycin 6-phosphotransferase (EC 2.7.1.72), encoded by 1605_._9_._peg_._1803 or 1605_._9_._peg_._4.
- ATP + D-Glucose <-> ADP + H+ + D-glucose-6-phosphate in the cytosol. ATP:D-glucose 6-phosphotransferase (EC 2.7.1.1, 2.7.1.2), encoded by 1605_._9_._peg_._1648.

Subsystem: Streptomycin biosynthesis